D-Arginine and D-ornithine metabolism in an organism or community that the file does not name
Subsystem of bin95.mdl (vicru93/Community-scale-metabolic-modelling-in-AD), a genome-scale metabolic model of an organism or community that the file does not name. It holds 5 reactions.
The model file names no subsystems; reactions are grouped by the subsystem or pathway that their identifiers have in BiGG, VMH, KEGG or MetaCyc, so a group may be only a fragment of its pathway.

reaction | equation | compartment | EC | gene rule | PMID
rxn02930_c0: D-threo-2,4-diaminopentanoate:NAD+ oxidoreductase (deaminating) | 2-Amino-4-oxopentanoate + NADH + NH3 + H+ → H2O + NAD + 2,4-Diaminopentanoate | cytosol | 1.4.1.12 | - | -
rxn01780_c0: D-Ornithine 4,5-aminomutase | 2,4-Diaminopentanoate → D-Ornithine | cytosol | 5.4.3.5 | - | -
rxn01779_c0: D-Arginine amidinohydrolase | Urea + D-Ornithine → D-Arginine + H2O | cytosol | 3.5.3.10 | - | -
rxn00406_c0: arginine racemase | D-Arginine → L-Arginine | cytosol | 5.1.1.9 | - | -
rxn00472_c0: ornithine racemase | D-Ornithine → Ornithine | cytosol | 5.1.1.10, 5.1.1.9, 5.1.1.12 | - | -